# Degradation of aromatic compounds - Pyrobaculum islandicum
KEGG pathway pis01220
Organism: Pyrobaculum islandicum (Prokaryotes > Archaea > Thermoproteota > Pyrobaculum)
Derived from the reference map by orthology, which does not show that the pathway is active here.
Only part of this genome's gene assignments is listed here.
Class: Pathway map

Reactions:
- Phenol => 4-Hydroxybenzoate. 4-Hydroxybenzoate <=> Phenol + CO2 (R01238, EC 4.1.1.61). Catalysed by flavin prenyltransferase: Pisl_1576.
- 1-Hydroxymethylnaphthalene => 1-Naphthaldehyde. 1-Hydroxymethylnaphthalene + NAD+ <=> 1-Naphthaldehyde + NADH + H+ (R06917, EC 1.1.1.1). Catalysed by alcohol dehydrogenase, propanol-preferring: Pisl_0338.
- (2-Naphthyl)methanol => 2-Naphthaldehyde. (2-Naphthyl)methanol + NAD+ <=> 2-Naphthaldehyde + NADH + H+ (R06927, EC 1.1.1.1). Catalysed by alcohol dehydrogenase, propanol-preferring: Pisl_0338.
